Metabolic pathways - Dysgonomonas sp. HDW5A (part 6 of 6)
KEGG pathway dys01100
Organism: Dysgonomonas sp. HDW5A (Prokaryotes > Bacteria > Bacteroidota > Dysgonomonas)
Derived from the reference map by orthology, which does not show that the pathway is active here.

## Further reactions
  Naringenin <=> Naringenin 7-O-beta-D-glucoside. Naringenin 7-O-beta-D-glucoside + H2O <=> Naringenin + beta-D-Glucose (R13081, EC 3.2.1.21). Catalysed by beta-glucosidase: G7050_01240, bglX, G7050_02460, G7050_04120, G7050_05330, G7050_11220, G7050_12140, G7050_13895, G7050_14995, G7050_15655.
  (S)-4-Hydroxymandelonitrile <=> Dhurrin. Dhurrin + H2O <=> (S)-4-Hydroxymandelonitrile + beta-D-Glucose (R10035, EC 3.2.1.21). Catalysed by beta-glucosidase: G7050_01240, bglX, G7050_02460, G7050_04120, G7050_05330, G7050_11220, G7050_12140, G7050_13895, G7050_14995, G7050_15655.
  N-Acylsphingosine <=> Glucosylceramide. Glucosylceramide + H2O <=> D-Glucose + N-Acylsphingosine (R01498, EC 3.2.1.45). Catalysed by glucosylceramidase: G7050_11420, G7050_11425.
  Galactosylceramide <=> Sulfatide. Sulfatide + H2O <=> Galactosylceramide + Sulfate (R04856, EC 3.1.6.1). Catalysed by arylsulfatase: G7050_15260.
  L-Ribulose 5-phosphate <=> L-Ribulose. ATP + L-Ribulose <=> ADP + L-Ribulose 5-phosphate (R02439, EC 2.7.1.16). Catalysed by L-ribulokinase: G7050_06100.
  Propanoate <=> Propanoyl-CoA. ATP + Propanoate + CoA <=> AMP + Diphosphate + Propanoyl-CoA (R00925, EC 6.2.1.1). Catalysed by acetyl-CoA synthetase: G7050_16390.
  Propanoate <=> Propanoyl phosphate. ATP + Propanoate <=> ADP + Propanoyl phosphate (R01353, EC 2.7.2.1). Catalysed by acetate kinase: G7050_06585.
  D-Tagatose 6-phosphate <=> D-Tagatose 1,6-bisphosphate. D-Tagatose 6-phosphate + ATP <=> D-Tagatose 1,6-bisphosphate + ADP (R03236, EC 2.7.1.11). Catalysed by 6-phosphofructokinase 1: pfkA.
  D-Tagatose 6-phosphate <=> D-Tagatose 1,6-bisphosphate. CTP + D-Tagatose 6-phosphate <=> CDP + D-Tagatose 1,6-bisphosphate (R03237, EC 2.7.1.11). Catalysed by 6-phosphofructokinase 1: pfkA.
  D-Tagatose 6-phosphate <=> D-Tagatose 1,6-bisphosphate. UTP + D-Tagatose 6-phosphate <=> UDP + D-Tagatose 1,6-bisphosphate (R03238, EC 2.7.1.11). Catalysed by 6-phosphofructokinase 1: pfkA.
  D-Tagatose 6-phosphate <=> D-Tagatose 1,6-bisphosphate. ITP + D-Tagatose 6-phosphate <=> IDP + D-Tagatose 1,6-bisphosphate (R03239, EC 2.7.1.11). Catalysed by 6-phosphofructokinase 1: pfkA.
  Agmatine <=> N-Carbamoylputrescine. Agmatine + H2O <=> N-Carbamoylputrescine + Ammonia (R01416, EC 3.5.3.12). Catalysed by agmatine deiminase: G7050_06580.
  N-Carbamoylputrescine <=> Putrescine. N-Carbamoylputrescine + H2O <=> Putrescine + CO2 + Ammonia (R01152, EC 3.5.1.53). Catalysed by N-carbamoylputrescine amidase: G7050_06575.
  Putrescine <=> N-Acetylputrescine. Acetyl-CoA + Putrescine <=> CoA + N-Acetylputrescine (R01154, EC 2.3.1.57). Catalysed by diamine N-acetyltransferase: G7050_14880.
  Carboxyspermidine <=> Spermidine. Carboxyspermidine <=> Spermidine + CO2 (R09081, EC 4.1.1.96). Catalysed by carboxynorspermidine decarboxylase: nspC.
  Agmatine <=> N1-[(S)-3-amino-3-carboxypropyl]agmatine. N1-[(S)-3-amino-3-carboxypropyl]agmatine + NADP+ + H2O <=> Agmatine + L-Aspartate 4-semialdehyde + NADPH + H+ (R13291, EC 1.5.1.55). Catalysed by carboxyaminopropylagmatine dehydrogenase: G7050_00835.
  N1-[(S)-3-amino-3-carboxypropyl]agmatine <=> N1-(3-Aminopropyl)agmatine. N1-[(S)-3-amino-3-carboxypropyl]agmatine <=> N1-(3-Aminopropyl)agmatine + CO2 (R13284, EC 4.1.1.127). Catalysed by carboxyaminopropylagmatine decarboxylase: nspC.
  Creatinine <=> Creatine. Creatinine + H2O <=> Creatine (R01884, EC 3.5.2.10). Catalysed by creatinine amidohydrolase: G7050_13230.
  L-Glutamate 5-semialdehyde <=> L-Glutamate. L-Glutamate 5-semialdehyde + NAD+ + H2O <=> L-Glutamate + NADH + H+ (R00245, EC 1.2.1.88). Catalysed by RHH-type transcriptional regulator, proline utilization regulon repressor / proline dehydrogenase / delta 1-pyrroline-5-carboxylate dehydrogenase: G7050_14705.
  3'-Phosphoadenylyl sulfate <=> Adenylyl sulfate. 3'-Phosphoadenylyl sulfate + H2O <=> Adenylyl sulfate + Orthophosphate (R00508, EC 3.1.3.7). Catalysed by bifunctional oligoribonuclease and PAP phosphatase NrnA: G7050_04910.
  D-Galactose <=> D-Tagatose (R13545, EC 5.3.1.4). Catalysed by L-arabinose isomerase: araA.
  Arabinan <=> L-Arabinose. Arabinan + H2O <=> Arabinan + L-Arabinose (R01762, EC 3.2.1.55). Catalysed by alpha-L-arabinofuranosidase: G7050_00405, G7050_00455.
  Lactose <=> alpha-D-Glucose + D-Galactose. Lactose + H2O <=> alpha-D-Glucose + D-Galactose (R01678, EC 3.2.1.23). Catalysed by beta-galactosidase: G7050_00520, G7050_04545, G7050_04585, G7050_08350, G7050_11075, G7050_11625, G7050_12310, G7050_14005, G7050_15035, G7050_15090, G7050_15150.
  Raffinose <=> Sucrose. Raffinose + H2O <=> D-Galactose + Sucrose (R01103, EC 3.2.1.22). Catalysed by alpha-galactosidase: G7050_00410.
  Raffinose <=> Melibiose. Raffinose + H2O <=> Melibiose + D-Fructose (R02410, EC 3.2.1.26). Catalysed by beta-fructofuranosidase: G7050_17260.
  Melibiose <=> D-Glucose. Melibiose + H2O <=> D-Galactose + D-Glucose (R01101, EC 3.2.1.22). Catalysed by alpha-galactosidase: G7050_00410.
  Stachyose <=> D-Gal alpha 1->6D-Gal alpha 1->6D-Glucose. Stachyose + H2O <=> D-Gal alpha 1->6D-Gal alpha 1->6D-Glucose + D-Fructose (R03635, EC 3.2.1.26). Catalysed by beta-fructofuranosidase: G7050_17260.
  D-Gal alpha 1->6D-Gal alpha 1->6D-Glucose <=> D-Galactose. D-Gal alpha 1->6D-Gal alpha 1->6D-Glucose + H2O <=> D-Galactose + Melibiose (R05549, EC 3.2.1.22). Catalysed by alpha-galactosidase: G7050_00410.
  Raffinose <=> Stachyose. Stachyose + H2O <=> Raffinose + D-Galactose (R03634, EC 3.2.1.22). Catalysed by alpha-galactosidase: G7050_00410.
  sn-Glycerol 3-phosphate <=> Glycerone phosphate. sn-Glycerol 3-phosphate + NAD+ <=> Glycerone phosphate + NADH + H+ (R00842, EC 1.1.1.94). Catalysed by glycerol-3-phosphate dehydrogenase (NAD(P)+): G7050_02925.
  sn-Glycerol 3-phosphate <=> Glycerone phosphate. sn-Glycerol 3-phosphate + NADP+ <=> Glycerone phosphate + NADPH + H+ (R00844, EC 1.1.1.94). Catalysed by glycerol-3-phosphate dehydrogenase (NAD(P)+): G7050_02925.
  1-Organyl-2-lyso-sn-glycero-3-phosphocholine <=> 1-Radyl-2-acyl-sn-glycero-3-phosphocholine. 1-Radyl-2-acyl-sn-glycero-3-phosphocholine + H2O <=> 1-Organyl-2-lyso-sn-glycero-3-phosphocholine + Carboxylate (R07387, EC 3.1.1.4). Catalysed by phospholipase A1/A2: G7050_10600.
  1,2-Diacyl-sn-glycerol <=> Phosphatidate. ATP + 1,2-Diacyl-sn-glycerol <=> ADP + Phosphatidate (R02240, EC 2.7.1.107). Catalysed by diacylglycerol kinase (ATP): G7050_12430.
  N-Acetyl-D-glucosamine 6-phosphate <=> N-Acetylmuramic acid 6-phosphate. (R)-Lactate + N-Acetyl-D-glucosamine 6-phosphate <=> N-Acetylmuramic acid 6-phosphate + H2O (R08555, EC 4.2.1.126). Catalysed by N-acetylmuramic acid 6-phosphate etherase: murQ (G7050_14095).
  Taurocholate <=> Cholic acid. Taurocholate + H2O <=> Cholic acid + Taurine (R02797, EC 3.5.1.24). Catalysed by choloylglycine hydrolase: G7050_12935.
  Glycocholate <=> Cholic acid. Glycocholate + H2O <=> Cholic acid + Glycine (R05835, EC 3.5.1.24). Catalysed by choloylglycine hydrolase: G7050_12935.
  Lactosylceramide <=> Globotriaosylceramide. H2O + Globotriaosylceramide <=> D-Galactose + Lactosylceramide (R05961, EC 3.2.1.22). Catalysed by alpha-galactosidase: G7050_00410.
  Globotriaosylceramide <=> Globoside. H2O + Globoside <=> N-Acetyl-D-galactosamine + Globotriaosylceramide (R05963, EC 3.2.1.52). Catalysed by hexosaminidase: G7050_01495, G7050_07390, G7050_11585, G7050_16550, G7050_16865, G7050_16930.
  GM3 <=> GM2. GM2 + H2O <=> GM3 + N-Acetyl-D-galactosamine (R06004, EC 3.2.1.52). Catalysed by hexosaminidase: G7050_01495, G7050_07390, G7050_11585, G7050_16550, G7050_16865, G7050_16930.
  5-Dehydro-4-deoxy-D-glucuronate <=> (4S)-4,6-Dihydroxy-2,5-dioxohexanoate (R04383, EC 5.3.1.17). Catalysed by 4-deoxy-L-threo-5-hexosulose-uronate ketol-isomerase: kduI (G7050_11620).
  4-Deoxy-L-threo-hex-4-enopyranuronate <=> 5-Dehydro-4-deoxy-D-glucuronate (R13196, EC 4.2.99.25). Catalysed by unsaturated pyranuronate lyase: G7050_15710.
  Cardiolipin <=> Phosphatidylglycerol. 2 Phosphatidylglycerol <=> Cardiolipin + Glycerol (R07390, EC 2.7.8.-). Catalysed by cardiolipin synthase A/B: cls (G7050_04155).
  D-Glucose 6-phosphate <=> D-Glucose. ATP + D-Glucose <=> ADP + D-Glucose 6-phosphate (R00299, EC 2.7.1.1, 2.7.1.2). Catalysed by hexokinase: G7050_04690; glucokinase: G7050_00970, G7050_10175, G7050_14400, G7050_15555.
  D-Glucose 6-phosphate <=> D-Fructose 6-phosphate (R00771, EC 5.3.1.9). Catalysed by glucose-6-phosphate isomerase: G7050_02920.
  D-Glucose 6-phosphate <=> 1D-myo-Inositol 3-phosphate (R07324, EC 5.5.1.4). Catalysed by myo-inositol-1-phosphate synthase: G7050_02880.
  Lactosylceramide <=> Glucosylceramide. Lactosylceramide + H2O <=> Glucosylceramide + D-Galactose (R03355, EC 3.2.1.23). Catalysed by beta-galactosidase: G7050_00520, G7050_04545, G7050_04585, G7050_08350, G7050_11075, G7050_11625, G7050_12310, G7050_14005, G7050_15035, G7050_15090, G7050_15150.
  Lactosylceramide sulfate <=> Gangliotriaosylceramide-II3 sulfate. Gangliotriaosylceramide-II3 sulfate + H2O <=> Lactosylceramide sulfate + N-Acetyl-D-galactosamine (R12963, EC 3.2.1.52). Catalysed by hexosaminidase: G7050_01495, G7050_07390, G7050_11585, G7050_16550, G7050_16865, G7050_16930.
  Cys-Gly <=> Glycine + L-Cysteine. Cys-Gly + H2O <=> L-Cysteine + Glycine (R00899, EC 3.4.13.-). Catalysed by dipeptidase D: G7050_06470, G7050_13215.
  R-S-Cysteinylglycine <=> S-Substituted L-cysteine. R-S-Cysteinylglycine + H2O <=> S-Substituted L-cysteine + Glycine (R04951, EC 3.4.13.-). Catalysed by dipeptidase D: G7050_06470, G7050_13215.
  Glutathione disulfide <=> Glutathione. Hydrogen peroxide + 2 Glutathione <=> Glutathione disulfide + 2 H2O (R00274, EC 1.11.1.9). Catalysed by glutathione peroxidase: G7050_01760, G7050_16110.
  L-Fucose <=> L-Fuculose (R03163, EC 5.3.1.25, 5.3.1.3). Catalysed by L-fucose/D-arabinose isomerase: G7050_15055.
  Nitroalkane <=> Nitrite. Ethylnitronate + Oxygen + Reduced FMN <=> Acetaldehyde + Nitrite + FMN + H2O (R00025, EC 1.13.12.16). Catalysed by nitronate monooxygenase: G7050_11265.
  4-Hydroxy-2-oxoglutarate <=> Glyoxylate. 4-Hydroxy-2-oxoglutarate <=> Pyruvate + Glyoxylate (R00470, EC 4.1.3.42). Catalysed by 2-dehydro-3-deoxyphosphogluconate aldolase / (4S)-4-hydroxy-2-oxoglutarate aldolase: G7050_02335, G7050_14810.
  L-Asparagine <=> L-Aspartate. ATP + L-Aspartate + Ammonia <=> AMP + Diphosphate + L-Asparagine (R00483, EC 6.3.1.1). Catalysed by aspartate--ammonia ligase: G7050_07665.
  L-Asparagine <=> L-Aspartate. L-Asparagine + H2O <=> L-Aspartate + Ammonia (R00485, EC 3.5.1.1). Catalysed by L-asparaginase: G7050_10590.
  L-Asparagine <=> L-Aspartate. ATP + L-Aspartate + L-Glutamine + H2O <=> AMP + Diphosphate + L-Asparagine + L-Glutamate (R00578, EC 6.3.5.4). Catalysed by asparagine synthase (glutamine-hydrolysing): asnB (G7050_15600).
  ITP <=> IMP. ITP + H2O <=> IMP + Diphosphate (R00720, EC 3.6.1.66). Catalysed by XTP/dITP diphosphohydrolase: G7050_06675.
  ITP <=> IDP. ATP + IDP <=> ADP + ITP (R00722, EC 2.7.4.6). Catalysed by nucleoside-diphosphate kinase: ndk.
  Ethanol <=> Acetaldehyde. Ethanol + NADP+ <=> Acetaldehyde + NADPH + H+ (R00746, EC 1.1.1.2). Catalysed by alcohol dehydrogenase (NADP+): G7050_08460, G7050_14260.
  Dolichyl phosphate D-mannose <=> GDP-mannose + Dolichyl phosphate. GDP-mannose + Dolichyl phosphate <=> GDP + Dolichyl phosphate D-mannose (R01009, EC 2.4.1.83). Catalysed by dolichol-phosphate mannosyltransferase: G7050_14945.
  O-Acetyl-L-homoserine <=> L-Homocysteine. O-Acetyl-L-homoserine + Hydrogen sulfide <=> L-Homocysteine + Acetate (R01287, EC 2.5.1.49). Catalysed by O-acetylhomoserine (thiol)-lyase: G7050_08070, G7050_13870.
  2-Oxosuccinamate <=> Oxaloacetate. 2-Oxosuccinamate + H2O <=> Oxaloacetate + Ammonia (R00348, EC 3.5.1.3). Catalysed by omega-amidase: G7050_09785.
  Acyl-[acyl-carrier protein] <=> trans-2,3-Dehydroacyl-[acyl-carrier protein]. Acyl-[acyl-carrier protein] + NADP+ <=> trans-2,3-Dehydroacyl-[acyl-carrier protein] + NADPH + H+ (R01404, EC 1.3.1.10). Catalysed by enoyl-[acyl-carrier protein] reductase I: G7050_04965.
  1,4-beta-D-Xylan <=> D-Xylose. D-Xylose + 1,4-beta-D-Xylan <=> 1,4-beta-D-Xylan + H2O (R01433, EC 3.2.1.37). Catalysed by xylan 1,4-beta-xylosidase: G7050_02105, G7050_13975.
  D-Xylose <=> D-Xylulose (R01432, EC 5.3.1.5). Catalysed by xylose isomerase: xylA.
  Cob(I)alamin <=> Cobamide coenzyme. ATP + Cob(I)alamin <=> Triphosphate + Cobamide coenzyme (R01492, EC 2.5.1.17). Catalysed by cob(I)alamin adenosyltransferase: G7050_08120, G7050_10275; cob(I)alamin adenosyltransferase: G7050_02580.
  Deoxycytidine <=> dCMP. dCMP + H2O <=> Deoxycytidine + Orthophosphate (R01664, EC 3.1.3.5). Catalysed by 5'-nucleotidase: G7050_08605; 5'/3'-nucleotidase: surE.
  Pyridoxal <=> Pyridoxamine. Pyridoxamine + H2O + Oxygen <=> Pyridoxal + Ammonia + Hydrogen peroxide (R01710, EC 1.4.3.5). Catalysed by pyridoxamine 5'-phosphate oxidase: pdxH.
  Pyridoxal <=> Pyridoxine. Pyridoxine + Oxygen <=> Pyridoxal + Hydrogen peroxide (R01711, EC 1.4.3.5). Catalysed by pyridoxamine 5'-phosphate oxidase: pdxH.
  (R)-S-Lactoylglutathione <=> (R)-Lactate. (R)-S-Lactoylglutathione + H2O <=> Glutathione + (R)-Lactate (R01736, EC 3.1.2.6). Catalysed by hydroxyacylglutathione hydrolase: G7050_03775.
  O-Acetyl-L-homoserine <=> L-Homoserine. Acetyl-CoA + L-Homoserine <=> CoA + O-Acetyl-L-homoserine (R01776, EC 2.3.1.31). Catalysed by homoserine O-succinyltransferase/O-acetyltransferase: metA.
  D-Glucosamine <=> D-Glucosamine 6-phosphate. ATP + D-Glucosamine <=> ADP + D-Glucosamine 6-phosphate (R01961, EC 2.7.1.1). Catalysed by hexokinase: G7050_04690.
  O-Acetyl-L-homoserine <=> L-Homocysteine. O-Acetyl-L-homoserine + Thiosulfate + Thioredoxin + H+ <=> L-Homocysteine + Sulfite + Thioredoxin disulfide + Acetate (R02026). Catalysed by O-acetylhomoserine (thiol)-lyase: G7050_08070, G7050_13870.
  (S)-Lactaldehyde <=> (S)-Lactate. (S)-Lactaldehyde + NAD+ + H2O <=> (S)-Lactate + NADH + H+ (R01446, EC 1.2.1.22). Catalysed by lactaldehyde dehydrogenase / glycolaldehyde dehydrogenase: aldA.
  (S)-Lactaldehyde <=> Methylglyoxal. (S)-Lactaldehyde + NADP+ <=> Methylglyoxal + NADPH + H+ (R02260, EC 1.1.1.283). Catalysed by methylglyoxal/glyoxal reductase: G7050_00670.
  Arachidonate <=> Phosphatidylcholine. Phosphatidylcholine + H2O <=> 1-Acyl-sn-glycero-3-phosphocholine + Arachidonate (R01317, EC 3.1.1.4). Catalysed by phospholipase A1/A2: G7050_10600.
  Nicotinamide-beta-riboside <=> Nicotinamide. Nicotinamide-beta-riboside + Orthophosphate <=> Nicotinamide + alpha-D-Ribose 1-phosphate (R02294, EC 2.4.2.1). Catalysed by purine-nucleoside phosphorylase: G7050_05560.
  Nicotinamide-beta-riboside <=> Nicotinamide D-ribonucleotide. Nicotinamide D-ribonucleotide + H2O <=> Nicotinamide-beta-riboside + Orthophosphate (R02323, EC 3.1.3.5). Catalysed by 5'-nucleotidase: G7050_08605; 5'/3'-nucleotidase: surE.
  Nicotinamide D-ribonucleotide <=> NAD+. ATP + Nicotinamide D-ribonucleotide <=> Diphosphate + NAD+ (R00137, EC 2.7.7.18). Catalysed by nicotinate-nucleotide adenylyltransferase: G7050_00780.
  L-Rhamnose <=> L-Rhamnulose (R02437, EC 5.3.1.14). Catalysed by L-rhamnose isomerase: G7050_00620.
  L-Rhamnulose <=> L-Rhamnulose 1-phosphate. ATP + L-Rhamnulose <=> ADP + L-Rhamnulose 1-phosphate (R03014, EC 2.7.1.5). Catalysed by rhamnulokinase: G7050_00625, G7050_15045.
  L-Rhamnulose 1-phosphate <=> Glycerone phosphate. L-Rhamnulose 1-phosphate <=> Glycerone phosphate + (S)-Lactaldehyde (R02263, EC 4.1.2.19). Catalysed by rhamnulose-1-phosphate aldolase: rhaD.
  Deoxycytidine <=> Deoxyuridine. Deoxycytidine + H2O <=> Deoxyuridine + Ammonia (R02485, EC 3.5.4.5). Catalysed by cytidine deaminase: cdd.
  Deoxyuridine <=> dUMP. ATP + Deoxyuridine <=> ADP + dUMP (R02099, EC 2.7.1.21). Catalysed by thymidine kinase: G7050_16310.
  Deoxyuridine <=> dUMP. dUMP + H2O <=> Deoxyuridine + Orthophosphate (R02102, EC 3.1.3.5). Catalysed by 5'-nucleotidase: G7050_08605; 5'/3'-nucleotidase: surE.
  Deoxyuridine <=> Uracil. Deoxyuridine + Orthophosphate <=> Uracil + 2-Deoxy-D-ribose 1-phosphate (R02484, EC 2.4.2.3, 2.4.2.1). Catalysed by uridine phosphorylase: G7050_04835; purine-nucleoside phosphorylase: G7050_05560.
  (R)-S-Lactoylglutathione <=> Methylglyoxal. (R)-S-Lactoylglutathione <=> Glutathione + Methylglyoxal (R02530, EC 4.4.1.5). Catalysed by lactoylglutathione lyase: G7050_03200, G7050_05290.
  beta-D-Fructose 6-phosphate <=> alpha-D-Glucose 6-phosphate. alpha-D-Glucose 6-phosphate <=> beta-D-Fructose 6-phosphate (R02740, EC 5.3.1.9). Catalysed by glucose-6-phosphate isomerase: G7050_02920.
  2-Deoxy-D-ribose 5-phosphate <=> D-Glyceraldehyde 3-phosphate. 2-Deoxy-D-ribose 5-phosphate <=> D-Glyceraldehyde 3-phosphate + Acetaldehyde (R01066, EC 4.1.2.4). Catalysed by deoxyribose-phosphate aldolase: deoC (G7050_06925).
  3-Oxoacyl-[acyl-carrier protein] <=> (3R)-3-Hydroxyacyl-[acyl-carrier protein]. (3R)-3-Hydroxyacyl-[acyl-carrier protein] + NADP+ <=> 3-Oxoacyl-[acyl-carrier protein] + NADPH + H+ (R02767, EC 1.1.1.100). Catalysed by 3-oxoacyl-[acyl-carrier protein] reductase: fabG.
  (3R)-3-Hydroxyacyl-[acyl-carrier protein] <=> trans-2,3-Dehydroacyl-[acyl-carrier protein]. (3R)-3-Hydroxyacyl-[acyl-carrier protein] <=> trans-2,3-Dehydroacyl-[acyl-carrier protein] + H2O (R10208, EC 4.2.1.59). Catalysed by UDP-3-O-[3-hydroxymyristoyl] N-acetylglucosamine deacetylase / 3-hydroxyacyl-[acyl-carrier-protein] dehydratase: G7050_08970, G7050_14415.
  UDP-N-acetylmuramoyl-L-alanine <=> UDP-N-acetylmuramoyl-L-alanyl-D-glutamate. ATP + UDP-N-acetylmuramoyl-L-alanine + D-Glutamate <=> ADP + Orthophosphate + UDP-N-acetylmuramoyl-L-alanyl-D-glutamate (R02783, EC 6.3.2.9). Catalysed by UDP-N-acetylmuramoylalanine--D-glutamate ligase: murD (G7050_03895).
  UDP-N-acetylmuramoyl-L-alanyl-gamma-D-glutamyl-L-lysine <=> UDPMurNAc(oyl-L-Ala-D-gamma-Glu-L-Lys-D-Ala-D-Ala). ATP + UDP-N-acetylmuramoyl-L-alanyl-gamma-D-glutamyl-L-lysine + D-Alanyl-D-alanine <=> ADP + Orthophosphate + UDPMurNAc(oyl-L-Ala-D-gamma-Glu-L-Lys-D-Ala-D-Ala) (R04573, EC 6.3.2.10). Catalysed by Alr-MurF fusion protein: G7050_07350; UDP-N-acetylmuramoyl-tripeptide--D-alanyl-D-alanine ligase: G7050_08080.
  UDPMurNAc(oyl-L-Ala-D-gamma-Glu-L-Lys-D-Ala-D-Ala) <=> MurAc(oyl-L-Ala-D-gamma-Glu-L-Lys-D-Ala-D-Ala)-diphospho-undecaprenol. UDPMurNAc(oyl-L-Ala-D-gamma-Glu-L-Lys-D-Ala-D-Ala) + di-trans,poly-cis-Undecaprenyl phosphate <=> UMP + MurAc(oyl-L-Ala-D-gamma-Glu-L-Lys-D-Ala-D-Ala)-diphospho-undecaprenol (R05629, EC 2.7.8.13). Catalysed by phospho-N-acetylmuramoyl-pentapeptide-transferase: G7050_03900.
  MurAc(oyl-L-Ala-D-gamma-Glu-L-Lys-D-Ala-D-Ala)-diphospho-undecaprenol <=> Undecaprenyl-diphospho-N-acetylmuramoyl-(N-acetylglucosamine)-L-alanyl-gamma-D-glutamyl-L-lysyl-D-alanyl-D-alanine. MurAc(oyl-L-Ala-D-gamma-Glu-L-Lys-D-Ala-D-Ala)-diphospho-undecaprenol + UDP-N-acetyl-alpha-D-glucosamine <=> Undecaprenyl-diphospho-N-acetylmuramoyl-(N-acetylglucosamine)-L-alanyl-gamma-D-glutamyl-L-lysyl-D-alanyl-D-alanine + UDP (R05662, EC 2.4.1.227). Catalysed by UDP-N-acetylglucosamine--N-acetylmuramyl-(pentapeptide) pyrophosphoryl-undecaprenol N-acetylglucosamine transferase: murG.
  XTP <=> Xanthosine 5'-phosphate. XTP + H2O <=> Xanthosine 5'-phosphate + Diphosphate (R02720, EC 3.6.1.66). Catalysed by XTP/dITP diphosphohydrolase: G7050_06675.
  Pantetheine <=> Pantetheine 4'-phosphate. ATP + Pantetheine <=> ADP + Pantetheine 4'-phosphate (R02971, EC 2.7.1.33). Catalysed by type I pantothenate kinase: G7050_15415.
  UDP-N-acetylmuramoyl-L-alanine <=> UDP-N-acetylmuramate. ATP + UDP-N-acetylmuramate + L-Alanine <=> ADP + Orthophosphate + UDP-N-acetylmuramoyl-L-alanine (R03193, EC 6.3.2.8). Catalysed by UDP-N-acetylmuramate--alanine ligase: G7050_03880.
  3'-AMP <=> Adenosine. 3'-AMP + H2O <=> Adenosine + Orthophosphate (R01562, EC 3.1.3.6). Catalysed by 5'/3'-nucleotidase: surE.
  3'-UMP <=> Uridine. 3'-UMP + H2O <=> Uridine + Orthophosphate (R01877, EC 3.1.3.6). Catalysed by 5'/3'-nucleotidase: surE.
  Carbamate <=> Carbamoyl phosphate. ATP + Carbamate <=> ADP + Carbamoyl phosphate (R01395, EC 6.3.5.5). Catalysed by carbamoyl-phosphate synthase large subunit: carB, G7050_07760; carbamoyl-phosphate synthase small subunit: carA.
  D-Allose 6-phosphate <=> D-Allulose 6-phosphate (R09030, EC 5.3.1.6). Catalysed by ribose 5-phosphate isomerase B: rpiB.
  L-Selenocysteine <=> L-Alanine + Hydrogen selenide. L-Selenocysteine + Reduced acceptor <=> Hydrogen selenide + L-Alanine + Acceptor (R03599, EC 4.4.1.16). Catalysed by cysteine desulfurase / selenocysteine lyase: G7050_01085.
  Linoleate <=> Phosphatidylcholine. Phosphatidylcholine + H2O <=> 1-Acyl-sn-glycero-3-phosphocholine + Linoleate (R07064, EC 3.1.1.4). Catalysed by phospholipase A1/A2: G7050_10600.
  Glutaminyl-tRNA <=> L-Glutamine. ATP + L-Glutamine + tRNA(Gln) <=> AMP + Diphosphate + Glutaminyl-tRNA (R03652, EC 6.1.1.18). Catalysed by glutaminyl-tRNA synthetase: G7050_04340.
  Phylloquinone <=> Phylloquinol. Phylloquinone + NADH + H+ <=> Phylloquinol + NAD+ (R03816, EC 1.6.5.2). Catalysed by NAD(P)H dehydrogenase (quinone): G7050_06885, G7050_12340.
  3'-CMP <=> Cytidine. 3'-CMP + H2O <=> Cytidine + Orthophosphate (R02370, EC 3.1.3.6). Catalysed by 5'/3'-nucleotidase: surE.
  Globoside <=> alpha-D-Galactosyl-(1->4)-beta-D-galactosyl-(1->4)-beta-D-glucosyl-(1<->1)-ceramide. alpha-D-Galactosyl-(1->4)-beta-D-galactosyl-(1->4)-beta-D-glucosyl-(1<->1)-ceramide + N-Acetyl-D-galactosamine <=> Globoside + H2O (R04184, EC 3.2.1.52). Catalysed by hexosaminidase: G7050_01495, G7050_07390, G7050_11585, G7050_16550, G7050_16865, G7050_16930.
  alpha-D-Galactosyl-(1->4)-beta-D-galactosyl-(1->4)-beta-D-glucosyl-(1<->1)-ceramide <=> Lactosylceramide. alpha-D-Galactosyl-(1->4)-beta-D-galactosyl-(1->4)-beta-D-glucosyl-(1<->1)-ceramide + H2O <=> D-Galactose + Lactosylceramide (R03618, EC 3.2.1.22). Catalysed by alpha-galactosidase: G7050_00410.
  N-Acetyl-D-galactosaminyl-(N-acetylneuraminyl)-D-galactosyl-D-glucosylceramide <=> GM3. N-Acetyl-D-galactosaminyl-(N-acetylneuraminyl)-D-galactosyl-D-glucosylceramide + H2O <=> GM3 + N-Acetyl-D-galactosamine (R04586, EC 3.2.1.52). Catalysed by hexosaminidase: G7050_01495, G7050_07390, G7050_11585, G7050_16550, G7050_16865, G7050_16930.
  L-Selenocystathionine <=> Selenohomocysteine. L-Selenocystathionine + H2O <=> Selenohomocysteine + Ammonia + Pyruvate (R04941, EC 4.4.1.13). Catalysed by cysteine-S-conjugate beta-lyase: G7050_15230.
  Selenohomocysteine <=> L-Selenomethionine. Selenohomocysteine + 5-Methyltetrahydropteroyltri-L-glutamate <=> L-Selenomethionine + Tetrahydropteroyltri-L-glutamate (R09365, EC 2.1.1.13). Catalysed by 5-methyltetrahydrofolate--homocysteine methyltransferase: metH.
  L-Selenomethionine <=> Selenomethionyl-tRNA(Met). ATP + L-Selenomethionine + tRNA(Met) <=> AMP + Diphosphate + Selenomethionyl-tRNA(Met) (R04773, EC 6.1.1.10). Catalysed by methionyl-tRNA synthetase: metG (G7050_05540).
  GA2 <=> Lactosylceramide. GA2 + H2O <=> Lactosylceramide + N-Acetyl-D-galactosamine (R03492, EC 3.2.1.52). Catalysed by hexosaminidase: G7050_01495, G7050_07390, G7050_11585, G7050_16550, G7050_16865, G7050_16930.
  Guanosine 3'-phosphate <=> Guanosine. Guanosine 3'-phosphate + H2O <=> Guanosine + Orthophosphate (R02148, EC 3.1.3.6). Catalysed by 5'/3'-nucleotidase: surE.
  Chloroacetic acid <=> Glycolate. Chloroacetic acid + H2O <=> Glycolate + Hydrochloric acid (R05287, EC 3.8.1.2). Catalysed by 2-haloacid dehalogenase: G7050_01110.
  L-Allothreonine <=> Glycine. L-Allothreonine <=> Glycine + Acetaldehyde (R06171, EC 4.1.2.48). Catalysed by threonine aldolase: G7050_03140.
  1-(1-Alkenyl)-sn-glycero-3-phosphoethanolamine <=> O-1-Alk-1-enyl-2-acyl-sn-glycero-3-phosphoethanolamine. O-1-Alk-1-enyl-2-acyl-sn-glycero-3-phosphoethanolamine + H2O <=> 1-(1-Alkenyl)-sn-glycero-3-phosphoethanolamine + Carboxylate (R07379, EC 3.1.1.4). Catalysed by phospholipase A1/A2: G7050_10600.
  (R)-Lipoate <=> Lipoyl-AMP. ATP + (R)-Lipoate <=> Diphosphate + Lipoyl-AMP (R07770, EC 6.3.1.20). Catalysed by lipoate---protein ligase: G7050_00550, G7050_00580.
  scyllo-Inositol <=> 2,4,6/3,5-Pentahydroxycyclohexanone. scyllo-Inositol + NADP+ <=> 2,4,6/3,5-Pentahydroxycyclohexanone + NADPH + H+ (R09954, EC 1.1.1.-). Catalysed by scyllo-inositol 2-dehydrogenase (NADP+): G7050_13005.
  Linamarin <=> Acetone cyanohydrin. Linamarin + H2O <=> Acetone cyanohydrin + beta-D-Glucose (R10040, EC 3.2.1.21). Catalysed by beta-glucosidase: G7050_01240, bglX, G7050_02460, G7050_04120, G7050_05330, G7050_11220, G7050_12140, G7050_13895, G7050_14995, G7050_15655.
  L-Allothreonine <=> L-2-Amino-3-oxobutanoic acid. L-Allothreonine + NADP+ <=> L-2-Amino-3-oxobutanoic acid + NADPH + H+ (R10851, EC 1.1.1.381). Catalysed by 3-hydroxy acid dehydrogenase / malonic semialdehyde reductase: G7050_13515.
  (S)-2-Aminobutanoate <=> 2-Oxobutanoate. (S)-2-Aminobutanoate + 2-Oxoglutarate <=> 2-Oxobutanoate + L-Glutamate (R10991, EC 2.6.1.42). Catalysed by branched-chain amino acid aminotransferase: G7050_07980.
  (R)-Lipoate <=> Enzyme N6-(lipoyl)lysine. ATP + (R)-Lipoate + [Lipoyl-carrier protein]-L-lysine <=> Protein N6-(lipoyl)lysine + AMP + Diphosphate (R11143, EC 6.3.1.20). Catalysed by lipoate---protein ligase: G7050_00550, G7050_00580.
  Dextran <=> Isomaltose (R11309, EC 3.2.1.11). Catalysed by dextranase: G7050_08330.
  H. pylori KDO2-lipid IVA <=> Stearoyl-KDO2-lipid IVA. Octadecanoyl-[acyl-carrier protein] + H. pylori KDO2-lipid IVA <=> Stearoyl-KDO2-lipid IVA + Acyl-carrier protein (R12193, EC 2.3.1.-). Catalysed by Kdo2-lipid IVA lauroyltransferase/acyltransferase: G7050_16710.
  (R)-Lipoate <=> Lipoylprotein. ATP + (R)-Lipoate + Glycine cleavage system H <=> Lipoylprotein + AMP + Diphosphate (R12433, EC 6.3.1.20). Catalysed by lipoate---protein ligase: G7050_00550, G7050_00580.
  Dihydrolipoate <=> Dihydrolipoyl-AMP. ATP + Dihydrolipoate <=> Dihydrolipoyl-AMP + Diphosphate (R12434). Catalysed by lipoate---protein ligase: G7050_00550, G7050_00580.
  Daidzin <=> Daidzein. Daidzin + H2O <=> Daidzein + beta-D-Glucose (R13051, EC 3.2.1.21). Catalysed by beta-glucosidase: G7050_01240, bglX, G7050_02460, G7050_04120, G7050_05330, G7050_11220, G7050_12140, G7050_13895, G7050_14995, G7050_15655.
  Acyl-[acyl-carrier protein] + Malonyl-[acyl-carrier protein] <=> 3-Oxoacyl-[acyl-carrier protein] + CO2 + Acyl-carrier protein (R02768, EC 2.3.1.179). Catalysed by 3-oxoacyl-[acyl-carrier-protein] synthase II: fabF.

## Other genes on the map
  atpB (G7050_00855): F0F1 ATP synthase subunit A [K02108]
  atpF (G7050_00865): F0F1 ATP synthase subunit B [K02109]
  atpE (G7050_00860): ATP synthase F0 subunit C [K02110]
  G7050_00875: F0F1 ATP synthase subunit alpha [K02111; EC 7.1.2.2, 7.2.2.1]
  atpD (G7050_00840): F0F1 ATP synthase subunit beta [K02112; EC 7.1.2.2, 7.2.2.1]
  G7050_00870: F0F1 ATP synthase subunit delta [K02113]
  atpC (G7050_00845): ATP synthase F1 subunit epsilon [K02114]
  atpG (G7050_00880): ATP synthase F1 subunit gamma [K02115]
  G7050_14915: hypothetical protein [K02120]
  G7050_05615: glucosamine-6-phosphate deaminase [K02564; EC 3.5.99.6]
  G7050_05620: glucosamine-6-phosphate deaminase [K02564; EC 3.5.99.6]
  G7050_09770: glycosyltransferase family 9 protein [K02849; EC 2.4.99.25]
  G7050_03910: transpeptidase family protein [K03587; EC 3.4.16.4]
  mtgA (G7050_04405): monofunctional biosynthetic peptidoglycan transglycosylase [K03814; EC 2.4.99.28]
  G7050_15855: NAD(P)/FAD-dependent oxidoreductase [K03885; EC 1.6.5.9]
  G7050_04360: penicillin-binding protein [K05366; EC 2.4.99.28, 3.4.16.4]
  G7050_10125: penicillin-binding protein [K05366; EC 2.4.99.28, 3.4.16.4]
  pbpC (G7050_04055): penicillin-binding protein 1C [K05367; EC 2.4.99.28]
  mrdA (G7050_15580): penicillin-binding protein 2 [K05515; EC 3.4.16.4]
  dacB (G7050_06020): D-alanyl-D-alanine carboxypeptidase/D-alanyl-D-alanine-endopeptidase [K07259; EC 3.4.16.4, 3.4.21.-]
  crtI (G7050_08290): phytoene desaturase [K10210; EC 1.14.99.44]
  G7050_10955: DoxX family membrane protein [K16937; EC 1.8.5.2]

## Modules complete in this genome
  Lysine biosynthesis, DAP dehydrogenase pathway, aspartate => lysine (M00526)
  Lysine biosynthesis, DAP aminotransferase pathway, aspartate => lysine (M00527)
  Valine/isoleucine biosynthesis, pyruvate => valine / 2-oxobutanoate => isoleucine (M00019)
  Serine biosynthesis, glycerate-3P => serine (M00020)
  Cysteine biosynthesis, serine => cysteine (M00021)
  Tryptophan biosynthesis, chorismate => tryptophan (M00023)
  Riboflavin biosynthesis, plants and bacteria, GTP => riboflavin/FMN/FAD (M00125)
  Tetrahydrofolate biosynthesis, GTP => THF (M00126)
  C10-C20 isoprenoid biosynthesis, bacteria (M00364)
  Histidine biosynthesis, PRPP => histidine (M00026)
  Adenine ribonucleotide biosynthesis, IMP => ADP,ATP (M00049)
  Guanine ribonucleotide biosynthesis, IMP => GDP,GTP (M00050)
  De novo pyrimidine biosynthesis, glutamine (+ PRPP) => UMP (M00051)
  Pyrimidine ribonucleotide biosynthesis, UMP => UDP/UTP,CDP/CTP (M00052)
  beta-Oxidation, acyl-CoA synthesis (M00086)
  CMP-KDO biosynthesis, ribulose-5P => CMP-KDO (M00063)
  C1-unit interconversion, prokaryotes (M00140)
  NADH:quinone oxidoreductase, prokaryotes (M00144)
  Citrate cycle, first carbon oxidation, oxaloacetate => 2-oxoglutarate (M00010)
  Glycolysis, core module involving three-carbon compounds (M00002)
  PRPP biosynthesis, ribose-5P => PRPP (M00005)
  Pentose phosphate pathway, oxidative phase, glucose-6P => ribulose-5P (M00006)
  Glycolysis (Embden-Meyerhof pathway), glucose => pyruvate (M00001)
  NAD biosynthesis, aspartate => quinolinate => NAD (M00115)
  Proline biosynthesis, glutamate => proline (M00015)
  Coenzyme A biosynthesis, pantothenate => CoA (M00120)
  Cobalamin biosynthesis, cobyrinate a,c-diamide => cobalamin (M00122)
  Lycopene biosynthesis, geranylgeranyl-PP => lycopene (M00097)
  Isoleucine biosynthesis, pyruvate => 2-oxobutanoate (M00535)
  Glycine cleavage system (M00621)
  Isoleucine biosynthesis, threonine => 2-oxobutanoate => isoleucine (M00570)
  Galacturonate degradation, bacteria, galacturonate => pyruvate + glyceraldehyde-3P (M00631)
  F-type ATPase, prokaryotes and chloroplasts (M00157)
  Phosphate acetyltransferase-acetate kinase pathway, acetyl-CoA => acetate (M00579)
  Leucine biosynthesis, 2-oxoisovalerate => 2-oxoisocaproate (M00432)
  Fatty acid biosynthesis, elongation (M00083)
  CAM (Crassulacean acid metabolism), dark (M00168)
  Pyruvate oxidation, pyruvate => acetyl-CoA (M00307)
  Phosphatidylethanolamine (PE) biosynthesis, PA => PS => PE (M00093)
  dTDP-L-Rha biosynthesis, Glc-1P => dTDP-L-Rha (M00793)
  Lipoic acid biosynthesis, plants and bacteria, octanoyl-ACP => dihydrolipoyl-E2/H (M00881)
  Proline degradation, proline => glutamate (M00970)
  Thiamine salvage pathway, HMP/HET => TMP (M00899)
  GDP-L-Fuc biosynthesis, GDP-Man => GDP-L-Fuc (M01016)
  UDP-GalNAcA biosynthesis, UDP-GlcNAc => UDP-GalNAcA (M01036)
  PreQ1 biosynthesis, GTP => 7-Aminomethyl-7-deazaguanine (M00988)
  GDP-Man biosynthesis, Man => GDP-Man (M01015)
  GDP-Man biosynthesis, Fru-6P => GDP-Man (M01000)

## Related pathways
  Glycolysis / Gluconeogenesis; Citrate cycle (TCA cycle); Pentose phosphate pathway; Pentose and glucuronate interconversions; Fructose and mannose metabolism; Galactose metabolism; Ascorbate and aldarate metabolism; Fatty acid biosynthesis; Mycolic acid biosynthesis; Secondary bile acid biosynthesis; Ubiquinone and other terpenoid-quinone biosynthesis; Oxidative phosphorylation; Arginine biosynthesis; Purine metabolism; Pyrimidine metabolism; Alanine, aspartate and glutamate metabolism; Glycine, serine and threonine metabolism; Monobactam biosynthesis; Cysteine and methionine metabolism; Valine, leucine and isoleucine degradation; Valine, leucine and isoleucine biosynthesis; Lysine biosynthesis; Lysine degradation; Penicillin and cephalosporin biosynthesis; Arginine and proline metabolism; Carbapenem biosynthesis; Histidine metabolism; Tyrosine metabolism; Phenylalanine metabolism; Benzoate degradation; Tryptophan metabolism; Phenylalanine, tyrosine and tryptophan biosynthesis; Novobiocin biosynthesis; beta-Alanine metabolism; Taurine and hypotaurine metabolism; Phosphonate and phosphinate metabolism; Selenocompound metabolism; Cyanoamino acid metabolism; D-Amino acid metabolism; Glutathione metabolism; Starch and sucrose metabolism; Other glycan degradation; Amino sugar and nucleotide sugar metabolism; Streptomycin biosynthesis; Polyketide sugar unit biosynthesis; Neomycin, kanamycin and gentamicin biosynthesis; Acarbose and validamycin biosynthesis; Lipopolysaccharide biosynthesis; O-Antigen nucleotide sugar biosynthesis; Exopolysaccharide biosynthesis; Peptidoglycan biosynthesis; Teichoic acid biosynthesis; Glycerolipid metabolism; Inositol phosphate metabolism; Glycerophospholipid metabolism; Ether lipid metabolism; alpha-Linolenic acid metabolism; Sphingolipid metabolism; Pyruvate metabolism; Dioxin degradation; Xylene degradation; Glyoxylate and dicarboxylate metabolism; Propanoate metabolism; Butanoate metabolism; C5-Branched dibasic acid metabolism; One carbon pool by folate; Methane metabolism; Carbon fixation by Calvin cycle; Other carbon fixation pathways; Thiamine metabolism; Riboflavin metabolism; Vitamin B6 metabolism; Nicotinate and nicotinamide metabolism; Pantothenate and CoA biosynthesis; Biotin metabolism; Lipoic acid metabolism; Folate biosynthesis; Porphyrin metabolism; Terpenoid backbone biosynthesis; Carotenoid biosynthesis; Nitrogen metabolism; Sulfur metabolism; Degradation of flavonoids; Biosynthesis of various plant secondary metabolites; Biosynthesis of unsaturated fatty acids; Biosynthesis of siderophore group nonribosomal peptides
